# Cardiolipin Biosynthesis CL(18:4(6Z,9Z,12Z,15Z)/20:5(5Z,8Z,11Z,14Z,17Z)/22:6(4Z,7Z,10Z,13Z,16Z,19Z)/22:6(4Z,7Z,10Z,13Z,16Z,19Z)) (SMP0661012)

Organism: Rattus norvegicus
Category: Metabolite Pathway / Metabolic

## Summary
Cardiolipin (CL) is an important component of the inner mitochondrial membrane where it constitutes about 20% of the total lipid composition. It is essential for the optimal function of numerous enzymes that are involved in mitochondrial energy metabolism (Wikipedia). Cardiolipin biosynthesis occurs mainly in the mitochondria, but there also exists an alternative synthesis route for CDP-diacylglycerol that takes place in the endoplasmic reticulum. This second route may supplement this pathway. All membrane-localized enzymes are coloured dark green in the image. First, dihydroxyacetone phosphate (or glycerone phosphate) from glycolysis is used by the cytosolic enzyme glycerol-3-phosphate dehydrogenase [NAD(+)] to synthesize sn-glycerol 3-phosphate. Second, the mitochondrial outer membrane enzyme glycerol-3-phosphate acyltransferase esterifies an acyl-group to the sn-1 position of sn-glycerol 3-phosphate to form 1-acyl-sn-glycerol 3-phosphate (lysophosphatidic acid or LPA). Third, the enzyme 1-acyl-sn-glycerol-3-phosphate acyltransferase converts LPA into phosphatidic acid (PA or 1,2-diacyl-sn-glycerol 3-phosphate) by esterifying an acyl-group to the sn-2 position of the glycerol backbone. PA is then transferred to the inner mitochondrial membrane to continue cardiolipin synthesis. Fourth, magnesium-dependent phosphatidate cytidylyltransferase catalyzes the conversion of PA into CDP-diacylglycerol. Fifth, CDP-diacylglycerol--glycerol-3-phosphate 3-phosphatidyltransferase synthesizes phosphatidylglycerophosphate (PGP). Sixth, phosphatidylglycerophosphatase and protein-tyrosine phosphatase dephosphorylates PGP to form phosphatidylglycerol (PG). Last, cardiolipin synthase catalyzes the synthesis of cardiolipin by transferring a phosphatidyl group from a second CDP-diacylglycerol to PG. It requires a divalent metal cation cofactor.

## References
PMID 15057822, PMID 22673903, PMID 15489334, PMID 15632090